Pathway: Sulfur cycle - Thermococcus gammatolerans
KEGG pathway tga01320
Organism: Thermococcus gammatolerans (Prokaryotes > Archaea > Methanobacteriota > Thermococcus)
Derived from the reference map by orthology, which does not show that the pathway is active here.
Class: Pathway map

## Reactions
3'-Phosphoadenylyl sulfate => Sulfite. Thioredoxin + 3'-Phosphoadenylyl sulfate <=> Thioredoxin disulfide + Sulfite + Adenosine 3',5'-bisphosphate (R02021, EC 1.8.4.8). Catalysed by phosphoadenosine phosphosulfate reductase: TGAM_0512.
Links Hydrogen sulfide and Sulfur. Hydrogen sulfide + NAD+ <=> Sulfur + NADH + H+ (R10419, EC 1.8.1.18). Catalysed by CoA-dependent NAD(P)H sulfur oxidoreductase: TGAM_1050.
Links Hydrogen sulfide and Sulfur. Hydrogen sulfide + NADP+ <=> Sulfur + NADPH + H+ (R10438, EC 1.8.1.18). Catalysed by CoA-dependent NAD(P)H sulfur oxidoreductase: TGAM_1050.

## Modules complete in this genome
Sulfur reduction, sulfur => sulfide (M00986)
